One subsystem of HOT1A3_6OrMore_gapfill_model_SEED_model (wosnat/HOT1A3-model), a genome-scale metabolic model of an organism or community that the file does not name: 4 reactions and 3 genes.
The model file names no subsystems; reactions are grouped by the subsystem or pathway that their identifiers have in BiGG, VMH, KEGG or MetaCyc, so a group may be only a fragment of its pathway.

1. hydrogen-sulfide:NADP+ oxidoreductase, EC 1.8.1.2, 1.8.2.2
   3 H2O + 3 NADP + H2S ⇌ 3 NADPH + 3 H+ + Sulfite  (cytosol_0)
   Genes: ACZ81_RS16290 or ACZ81_RS16285

2. thiosulfate:cyanide sulfurtranserase, EC 2.8.1.1
   HCN + H2S2O3 ⇌ H+ + Sulfite + Thiocyanate  (cytosol_0)
   Genes: ACZ81_RS00320

3. Sulfite:ferricytochrome-c oxidoreductase, EC 1.8.2.1
   2 Cytochrome c2+ + 3 H+ + Sulfate → Sulfite + H2O + 2 Cytochrome c3+  (cytosol_0)
   Genes: unknown gene

4. L homocysteine hydrogen sulfide lyase deaminating 2 oxobutanoate forming, EC 4.4.1.2
   H2S + H+ + 2-Oxobutyrate + NH3 → H2O + Homocysteine  (cytosol_0)
   Genes: unknown gene

Subsystem: Sulfur metabolism